Riboflavin metabolism in Chlamydomonas reinhardtii
Subsystem of iCre1355_mixo (pramotec/GSMN_chlamy), a genome-scale metabolic model of Chlamydomonas reinhardtii. It holds 13 reactions and 14 genes.

- 5,6-Dimethylbenzimidazole + Nicotinate D-ribonucleotide + Ammonium + H2O + 3 O2 <=> Riboflavin + 3 Formate + Phosphate + 5 H+ in the cytosol. dimethylbenzimidazole-riboflavin conversion, no gene assigned.
- ATP + Riboflavin => ADP + FMN + H+ in the cytosol. ATP:riboflavin 5'-phosphotransferase, encoded by Cre06.g311600.t1.2 or Cre01.g025250.t1.1.
- ATP + FMN + 2 H+ => Diphosphate + FAD in the cytosol. ATP:FMN adenylyltransferase (EC 2.7.7.2), encoded by Cre13.g592500.t1.1 or Cre01.g026650.t1.2 or Cre13.g607600.t1.1.
- FMN + H2O => Riboflavin + Phosphate in the cytosol. riboflavin-5-phosphate phosphohydrolase (acid optimum), encoded by Cre16.g686500.t1.1.
- GTP + 3 H2O => Formate + 2,5-Diamino-6-hydroxy-4-(5'-phosphoribosylamino)-pyrimidine + Diphosphate + 2 H+ in the chloroplast. GTP 7,8-8,9-dihydrolase (diphosphate-forming), encoded by Cre14.g620350.t1.2 or (Cre09.g393900.t1.2 or Cre09.g393900.t2.1).
- 2,5-Diamino-6-hydroxy-4-(5'-phosphoribosylamino)-pyrimidine + H2O => 5-Amino-6-(5'-phosphoribosylamino)uracil + Ammonium in the chloroplast. 2,5-Diamino-6-hydroxy-4-(5-phosphoribosylamino)-pyrimidine 2-aminohydrolase, encoded by Cre12.g555951.t1.1.
- 5-Amino-6-(5'-phosphoribosylamino)uracil + NADPH + H+ => 5-Amino-6-(5'-phosphoribitylamino)uracil + NADP+ in the chloroplast. 5-amino-6-(5-phosphoribitylamino)uracil:NADP+ 1'-oxidoreductase (EC 1.1.1.193), encoded by Cre17.g728950.t1.1.
- 5-Amino-6-(5'-phosphoribitylamino)uracil + H2O => 4-(1-D-Ribitylamino)-5-aminouracil + Phosphate in the chloroplast. 5-Amino-6-(1-D-ribitylamino)uracil synthase (EC 3.1.3.-, 3.1.3.104), no gene assigned.
- 4-(1-D-Ribitylamino)-5-aminouracil + 3,4-dihydroxy-2-butanone 4-phosphate => 6,7-Dimethyl-8-(1-D-ribityl)lumazine + 2 H2O + Phosphate + H+ in the chloroplast. 6,7-Dimethyl-8-(1-D-ribityl)lumazine:6,7-dimethyl-8-(1-D-ribityl) lumazine 2,3-butanediyltransferase (EC 2.5.1.78, 2.5.1.9), encoded by Cre02.g088850.t1.2.
- 2 6,7-Dimethyl-8-(1-D-ribityl)lumazine + H+ => Riboflavin + 4-(1-D-Ribitylamino)-5-aminouracil in the chloroplast. riboflavin synthase (EC 2.5.1.9), encoded by Cre06.g296600.t1.2.
- Nicotinate D-ribonucleotide + 5,6-Dimethylbenzimidazole => Nicotinate + N1-(5-Phospho-alpha-D-ribosyl)-5,6-dimethylbenzimidazole + H+ in the cytosol. nicotinate-nucleotide---dimethylbenzimidazole phosphoribosyltransferase, encoded by Cre12.g555500.t1.2.
- N1-(5-Phospho-alpha-D-ribosyl)-5,6-dimethylbenzimidazole + H2O => N1-(alpha-D-ribosyl)-5,6-dimethylbenzimidazole + Phosphate in the cytosol. alpha-ribazole synthase, no gene assigned.
- alpha-D-Ribose 5-phosphate => 3,4-dihydroxy-2-butanone 4-phosphate + Formate + H+ in the chloroplast. D-ribulose 5-phosphate formate-lyase, encoded by Cre14.g620350.t1.2.

Genes: Cre13.g592500.t1.1, Cre01.g026650.t1.2, Cre13.g607600.t1.1, Cre06.g311600.t1.2, Cre01.g025250.t1.1, Cre17.g728950.t1.1, Cre12.g555951.t1.1, Cre02.g088850.t1.2, Cre14.g620350.t1.2, Cre09.g393900.t1.2, Cre09.g393900.t2.1, Cre12.g555500.t1.2, Cre16.g686500.t1.1, Cre06.g296600.t1.2